Haem Synthesis in Homo sapiens
Subsystem of S1SBMLmodel (Ilchaffurin/Cobrapy_analysis_internship), a genome-scale metabolic model of Homo sapiens. It holds 10 reactions and 8 genes.

- H + Glycine + Succinyl-CoA → CoA + CO2 + 5-Aminolevulinate in the mitochondrion. ALASm Succinyl-CoA + Glycine --> 5-Aminolevulinate + CoA + CO2 (EC 2.3.1.37), encoded by ALAS1.
- 5-Aminolevulinate [mitochondrion] ⇌ 5-Aminolevulinate [cytosol]. 5AOPtm 5-Aminolevulinate transport out of mitochondrion, encoded by unknown gene.
- 2 5-Aminolevulinate ⇌ 2 H2O + H + Porphobilinogen in the cytosol. PPBNGS 2 5-Aminolevulinate --> Porphobilinogen + 2 H2O (EC 4.2.1.24), encoded by ALAD.
- H2O + 4 Porphobilinogen → 4 Ammonia + Hydroxymethylbilane in the cytosol. HMBS 4 Porphobilinogen + H2O --> Hydroxymethylbilane + 4 Ammonia (EC 2.5.1.61), encoded by HMBS.
- Hydroxymethylbilane ⇌ H2O + Uroporphyrinogen III in the cytosol. UPP3S Hydroxymethylbilane --> Uroporphyrinogen III + H2O (EC 4.2.1.75), encoded by UROS.
- 4 H + Uroporphyrinogen III → 4 CO2 + Coproporphyrinogen III in the cytosol. UPPDC1 Uroporphyrinogen III --> Coproporphyrinogen III + 4 CO2 (EC 4.1.1.37), encoded by UROD.
- Oxygen + 2 H + Coproporphyrinogen III → 2 H2O + 2 CO2 + Protoporphyrinogen IX in the cytosol. CPPPGO Coproporphyrinogen III + Oxygen --> Protoporphyrinogen IX + 2 CO2 + 2 H2O (EC 1.3.3.3), encoded by CPOX.
- 3 Oxygen [mitochondrion] + 2 Protoporphyrinogen IX [cytosol] → 6 H2O [mitochondrion] + 2 Protoporphyrin [mitochondrion]. PPPGOmB MitoCore Protoporphyrinogen IX + 3 Oxygen --> Protoporphyrin + 3 Hydrogen peroxide (EC 1.3.3.4), encoded by PPOX.
- Fe2 + Protoporphyrin → 2 H + Heme in the mitochondrion. FCLTm Protoporphyrin + Fe2+ --> Heme + 2 H+ (EC 4.99.1.1), encoded by FECH.
- Heme [mitochondrion] + 1.64 Proton Motive Force [cytosol] + ATP [mitochondrion] → Heme [cytosol] + 1.64 Proton Motive Force [mitochondrion] + Orthophosphate [mitochondrion] + ADP [mitochondrion] + H [mitochondrion]. PHEMEtm Heme transport out of mitochondrion, encoded by unknown gene.